A KEGG organism pathway
Organism: Kosakonia sp. SMBL-WEM22 (Prokaryotes > Bacteria > Enterobacteria > Kosakonia) (part 1 of 3)
The steps and any description are KEGG's general ones. This genome's genes are matched to them by orthology.

Reaction sequence 1
1) L-Glutamate <=> L-Glutamyl-tRNA(Glu). tRNA(Glu) + L-Glutamate + ATP <=> L-Glutamyl-tRNA(Glu) + Diphosphate + AMP (R05578, EC 6.1.1.17). Catalysed by glutamyl-tRNA synthetase: gltX (HF650_17050).
2) L-Glutamyl-tRNA(Glu) <=> (S)-4-Amino-5-oxopentanoate. L-Glutamyl-tRNA(Glu) + NADPH + H+ <=> (S)-4-Amino-5-oxopentanoate + tRNA(Glu) + NADP+ (R04109, EC 1.2.1.70). Catalysed by glutamyl-tRNA reductase: hemA (HF650_12515).
3) (S)-4-Amino-5-oxopentanoate <=> 5-Aminolevulinate. 5-Aminolevulinate <=> (S)-4-Amino-5-oxopentanoate (R02272, EC 5.4.3.8). Catalysed by glutamate-1-semialdehyde 2,1-aminomutase: hemL (HF650_04520).
4) 5-Aminolevulinate <=> Porphobilinogen. 2 5-Aminolevulinate <=> Porphobilinogen + 2 H2O (R00036, EC 4.2.1.24). Catalysed by porphobilinogen synthase: hemB (HF650_05285).
5) Porphobilinogen <=> Hydroxymethylbilane. 4 Porphobilinogen + H2O <=> Hydroxymethylbilane + 4 Ammonia (R00084, EC 2.5.1.61). Catalysed by hydroxymethylbilane synthase: hemC (HF650_23365).
6) Hydroxymethylbilane <=> Uroporphyrinogen III. Hydroxymethylbilane <=> Uroporphyrinogen III + H2O (R03165, EC 4.2.1.75). Catalysed by uroporphyrinogen-III synthase: hemD (HF650_23370).
7) Uroporphyrinogen III <=> Coproporphyrinogen III. Uroporphyrinogen III <=> Coproporphyrinogen III + 4 CO2 (R03197, EC 4.1.1.37). Catalysed by uroporphyrinogen decarboxylase: hemE (HF650_22970).
8) Coproporphyrinogen III <=> Protoporphyrinogen IX. Coproporphyrinogen III + Oxygen <=> Protoporphyrinogen IX + 2 CO2 + 2 H2O (R03220, EC 1.3.3.3). Catalysed by coproporphyrinogen III oxidase: hemF (HF650_17185). Alternatively: Coproporphyrinogen III + 2 S-Adenosyl-L-methionine <=> Protoporphyrinogen IX + 2 CO2 + 2 L-Methionine + 2 5'-Deoxyadenosine (R06895, EC 1.3.98.3). Catalysed by oxygen-independent coproporphyrinogen III oxidase: HF650_16485, hemN (HF650_24005).
9) Protoporphyrinogen IX => Protoporphyrin. Protoporphyrinogen IX + 3 Quinone <=> Protoporphyrin + 3 Hydroquinone (R09489, EC 1.3.5.3). Catalysed by menaquinone-dependent protoporphyrinogen oxidase: hemG (HF650_23140). Alternatively: Protoporphyrinogen IX + 3 Acceptor <=> Protoporphyrin + 3 Reduced acceptor (R12605, EC 1.3.99.-). Catalysed by protoporphyrinogen IX oxidase: HF650_10615.
10) Protoporphyrin <=> Heme. Protoporphyrin + Fe2+ <=> Heme + 2 H+ (R00310, EC 4.98.1.1). Catalysed by protoporphyrin/coproporphyrin ferrochelatase: hemH (HF650_06020).

Reaction sequence 2
1) Pyruvate <=> (S)-2-Acetolactate. (S)-2-Acetolactate + CO2 <=> 2 Pyruvate (R00226, EC 2.2.1.6). Catalysed by acetolactate synthase I/II/III large subunit: ilvB (HF650_00130), ilvI (HF650_04165), alsS (HF650_20365), HF650_23550; acetolactate synthase I/III small subunit: ilvN (HF650_00135), ilvN (HF650_04170); acetolactate synthase II small subunit: ilvM (HF650_23545).
2) (S)-2-Acetolactate <=> 3-Hydroxy-3-methyl-2-oxobutanoic acid (R05071, EC 1.1.1.86). Catalysed by ketol-acid reductoisomerase: ilvC (HF650_23520).
3) 3-Hydroxy-3-methyl-2-oxobutanoic acid <=> (R)-2,3-Dihydroxy-3-methylbutanoate. (R)-2,3-Dihydroxy-3-methylbutanoate + NADP+ <=> 3-Hydroxy-3-methyl-2-oxobutanoic acid + NADPH + H+ (R04440, EC 1.1.1.86). Catalysed by ketol-acid reductoisomerase: ilvC.
* Alternative to steps 2-3: (S)-2-Acetolactate => (R)-2,3-Dihydroxy-3-methylbutanoate. (R)-2,3-Dihydroxy-3-methylbutanoate + NADP+ <=> (S)-2-Acetolactate + NADPH + H+ (R04439, EC 1.1.1.86). Catalysed by ketol-acid reductoisomerase: ilvC.
4) (R)-2,3-Dihydroxy-3-methylbutanoate <=> 3-Methyl-2-oxobutanoic acid. (R)-2,3-Dihydroxy-3-methylbutanoate <=> 3-Methyl-2-oxobutanoic acid + H2O (R04441, EC 4.2.1.9). Catalysed by dihydroxy-acid dehydratase: ilvD (HF650_23535).
5) 3-Methyl-2-oxobutanoic acid <=> L-Valine. L-Valine + 2-Oxoglutarate <=> 3-Methyl-2-oxobutanoic acid + L-Glutamate (R01214, EC 2.6.1.42). Catalysed by branched-chain amino acid aminotransferase: HF650_23540.
6) New starting compound: 2-Oxobutanoate <=> (S)-2-Aceto-2-hydroxybutanoate. Pyruvate + 2-Oxobutanoate <=> (S)-2-Aceto-2-hydroxybutanoate + CO2 (R08648, EC 2.2.1.6). Catalysed by acetolactate synthase I/II/III large subunit: ilvB, ilvI, alsS, HF650_23550; acetolactate synthase I/III small subunit: ilvN; acetolactate synthase II small subunit: ilvM.
7) (S)-2-Aceto-2-hydroxybutanoate <=> (R)-3-Hydroxy-3-methyl-2-oxopentanoate (R05069, EC 1.1.1.86). Catalysed by ketol-acid reductoisomerase: ilvC.
8) (R)-3-Hydroxy-3-methyl-2-oxopentanoate <=> (R)-2,3-Dihydroxy-3-methylpentanoate. (R)-2,3-Dihydroxy-3-methylpentanoate + NADP+ <=> (R)-3-Hydroxy-3-methyl-2-oxopentanoate + NADPH + H+ (R05068, EC 1.1.1.86). Catalysed by ketol-acid reductoisomerase: ilvC.
9) (R)-2,3-Dihydroxy-3-methylpentanoate <=> (S)-3-Methyl-2-oxopentanoic acid. (R)-2,3-Dihydroxy-3-methylpentanoate <=> (S)-3-Methyl-2-oxopentanoic acid + H2O (R05070, EC 4.2.1.9). Catalysed by dihydroxy-acid dehydratase: ilvD.
10) (S)-3-Methyl-2-oxopentanoic acid <=> L-Isoleucine. L-Isoleucine + 2-Oxoglutarate <=> (S)-3-Methyl-2-oxopentanoic acid + L-Glutamate (R02199, EC 2.6.1.42). Catalysed by branched-chain amino acid aminotransferase: HF650_23540.

Reaction sequence 3
1) 5-Phospho-alpha-D-ribose 1-diphosphate <=> 1-(5-Phospho-D-ribosyl)-ATP. 1-(5-Phospho-D-ribosyl)-ATP + Diphosphate <=> ATP + 5-Phospho-alpha-D-ribose 1-diphosphate (R01071, EC 2.4.2.17). Catalysed by ATP phosphoribosyltransferase: hisG (HF650_15170).
2) 1-(5-Phospho-D-ribosyl)-ATP <=> Phosphoribosyl-AMP. 1-(5-Phospho-D-ribosyl)-ATP + H2O <=> Phosphoribosyl-AMP + Diphosphate (R04035, EC 3.6.1.31). Catalysed by phosphoribosyl-AMP cyclohydrolase / phosphoribosyl-ATP pyrophosphohydrolase: HF650_15205.
3) Phosphoribosyl-AMP <=> 5-(5-Phospho-D-ribosylaminoformimino)-1-(5-phosphoribosyl)-imidazole-4-carboxamide. Phosphoribosyl-AMP + H2O <=> 5-(5-Phospho-D-ribosylaminoformimino)-1-(5-phosphoribosyl)-imidazole-4-carboxamide (R04037, EC 3.5.4.19). Catalysed by phosphoribosyl-AMP cyclohydrolase / phosphoribosyl-ATP pyrophosphohydrolase: HF650_15205.
4) 5-(5-Phospho-D-ribosylaminoformimino)-1-(5-phosphoribosyl)-imidazole-4-carboxamide <=> N-(5'-Phospho-D-1'-ribulosylformimino)-5-amino-1-(5''-phospho-D-ribosyl)-4-imidazolecarboxamide (R04640, EC 5.3.1.16). Catalysed by phosphoribosylformimino-5-aminoimidazole carboxamide ribotide isomerase: hisA (HF650_15195).
5) N-(5'-Phospho-D-1'-ribulosylformimino)-5-amino-1-(5''-phospho-D-ribosyl)-4-imidazolecarboxamide <=> D-erythro-1-(Imidazol-4-yl)glycerol 3-phosphate. N-(5'-Phospho-D-1'-ribulosylformimino)-5-amino-1-(5''-phospho-D-ribosyl)-4-imidazolecarboxamide + L-Glutamine <=> D-erythro-1-(Imidazol-4-yl)glycerol 3-phosphate + 1-(5'-Phosphoribosyl)-5-amino-4-imidazolecarboxamide + L-Glutamate (R04558, EC 4.3.2.10). Catalysed by imidazole glycerol-phosphate synthase subunit HisF: hisF (HF650_15200); imidazole glycerol-phosphate synthase subunit HisH: hisH (HF650_15190).
6) D-erythro-1-(Imidazol-4-yl)glycerol 3-phosphate <=> 3-(Imidazol-4-yl)-2-oxopropyl phosphate. D-erythro-1-(Imidazol-4-yl)glycerol 3-phosphate <=> 3-(Imidazol-4-yl)-2-oxopropyl phosphate + H2O (R03457, EC 4.2.1.19). Catalysed by imidazoleglycerol-phosphate dehydratase / histidinol-phosphatase: hisB (HF650_15185).
7) 3-(Imidazol-4-yl)-2-oxopropyl phosphate <=> L-Histidinol phosphate. L-Histidinol phosphate + 2-Oxoglutarate <=> 3-(Imidazol-4-yl)-2-oxopropyl phosphate + L-Glutamate (R03243, EC 2.6.1.9). Catalysed by histidinol-phosphate aminotransferase: hisC (HF650_15180).
8) L-Histidinol phosphate <=> L-Histidinol. L-Histidinol phosphate + H2O <=> L-Histidinol + Orthophosphate (R03013, EC 3.1.3.15). Catalysed by imidazoleglycerol-phosphate dehydratase / histidinol-phosphatase: hisB; histidinol-phosphatase: HF650_25015.
9) L-Histidinol <=> L-Histidinal. L-Histidinol + NAD+ <=> L-Histidinal + NADH + H+ (R03012, EC 1.1.1.23). Catalysed by histidinol dehydrogenase: hisD (HF650_15175).
10) L-Histidinal <=> L-Histidine. L-Histidinal + H2O + NAD+ <=> L-Histidine + NADH + H+ (R01163, EC 1.1.1.23). Catalysed by histidinol dehydrogenase: hisD.

Reaction sequence 4
1) GTP <=> 2,5-Diamino-6-(5-phospho-D-ribosylamino)pyrimidin-4(3H)-one. GTP + 4 H2O <=> Formate + 2,5-Diamino-6-(5-phospho-D-ribosylamino)pyrimidin-4(3H)-one + 2 Orthophosphate (R00425, EC 3.5.4.25). Catalysed by GTP cyclohydrolase II: ribA (HF650_12180).
2) 2,5-Diamino-6-(5-phospho-D-ribosylamino)pyrimidin-4(3H)-one <=> 5-Amino-6-(5'-phosphoribosylamino)uracil. 2,5-Diamino-6-(5-phospho-D-ribosylamino)pyrimidin-4(3H)-one + H2O <=> 5-Amino-6-(5'-phosphoribosylamino)uracil + Ammonia (R03459, EC 3.5.4.26). Catalysed by diaminohydroxyphosphoribosylaminopyrimidine deaminase / 5-amino-6-(5-phosphoribosylamino)uracil reductase: ribD (HF650_05600).
3) 5-Amino-6-(5'-phosphoribosylamino)uracil <=> 5-Amino-6-(5'-phospho-D-ribitylamino)uracil. 5-Amino-6-(5'-phospho-D-ribitylamino)uracil + NADP+ <=> 5-Amino-6-(5'-phosphoribosylamino)uracil + NADPH + H+ (R03458, EC 1.1.1.193). Catalysed by diaminohydroxyphosphoribosylaminopyrimidine deaminase / 5-amino-6-(5-phosphoribosylamino)uracil reductase: ribD.
4) 5-Amino-6-(5'-phospho-D-ribitylamino)uracil <=> 5-Amino-6-(1-D-ribitylamino)uracil. 5-Amino-6-(5'-phospho-D-ribitylamino)uracil + H2O <=> 5-Amino-6-(1-D-ribitylamino)uracil + Orthophosphate (R07280, EC 3.1.3.104). Catalysed by FMN hydrolase / 5-amino-6-(5-phospho-D-ribitylamino)uracil phosphatase: yigB (HF650_23330).
5) New starting compound: D-Ribulose 5-phosphate <=> L-3,4-Dihydroxybutan-2-one 4-phosphate. D-Ribulose 5-phosphate <=> L-3,4-Dihydroxybutan-2-one 4-phosphate + Formate (R07281, EC 4.1.99.12). Catalysed by 3,4-dihydroxy 2-butanone 4-phosphate synthase: ribB (HF650_20640).
6) 5-Amino-6-(1-D-ribitylamino)uracil + L-3,4-Dihydroxybutan-2-one 4-phosphate <=> 6,7-Dimethyl-8-(D-ribityl)lumazine. 5-Amino-6-(1-D-ribitylamino)uracil + L-3,4-Dihydroxybutan-2-one 4-phosphate <=> 6,7-Dimethyl-8-(D-ribityl)lumazine + 2 H2O + Orthophosphate (R04457, EC 2.5.1.78). Catalysed by 6,7-dimethyl-8-ribityllumazine synthase: ribE (HF650_05605).
7) 6,7-Dimethyl-8-(D-ribityl)lumazine <=> Riboflavin. 2 6,7-Dimethyl-8-(D-ribityl)lumazine <=> Riboflavin + 5-Amino-6-(1-D-ribitylamino)uracil (R00066, EC 2.5.1.9). Catalysed by riboflavin synthase: HF650_10475.
8) Riboflavin <=> FMN. ATP + Riboflavin <=> ADP + FMN (R00549, EC 2.7.1.26). Catalysed by riboflavin kinase / FMN adenylyltransferase: ribF (HF650_03965).
9) FMN <=> FAD. ATP + FMN <=> Diphosphate + FAD (R00161, EC 2.7.7.2). Catalysed by riboflavin kinase / FMN adenylyltransferase: ribF.

Reaction sequence 5
1) Chorismate <=> Isochorismate (R01717, EC 5.4.4.2). Catalysed by isochorismate synthase: entC (HF650_06665); menaquinone-specific isochorismate synthase: menF (HF650_16100).
2) Isochorismate <=> 2-Succinyl-5-enolpyruvyl-6-hydroxy-3-cyclohexene-1-carboxylate. Isochorismate + 2-Oxoglutarate <=> 2-Succinyl-5-enolpyruvyl-6-hydroxy-3-cyclohexene-1-carboxylate + CO2 (R08165, EC 2.2.1.9). Catalysed by 2-succinyl-5-enolpyruvyl-6-hydroxy-3-cyclohexene-1-carboxylate synthase: menD (HF650_16095).
3) 2-Succinyl-5-enolpyruvyl-6-hydroxy-3-cyclohexene-1-carboxylate <=> (1R,6R)-6-Hydroxy-2-succinylcyclohexa-2,4-diene-1-carboxylate. 2-Succinyl-5-enolpyruvyl-6-hydroxy-3-cyclohexene-1-carboxylate <=> (1R,6R)-6-Hydroxy-2-succinylcyclohexa-2,4-diene-1-carboxylate + Pyruvate (R08166, EC 4.2.99.20). Catalysed by 2-succinyl-6-hydroxy-2,4-cyclohexadiene-1-carboxylate synthase: menH (HF650_16090).
4) (1R,6R)-6-Hydroxy-2-succinylcyclohexa-2,4-diene-1-carboxylate <=> 2-Succinylbenzoate. 2-Succinylbenzoate + H2O <=> (1R,6R)-6-Hydroxy-2-succinylcyclohexa-2,4-diene-1-carboxylate (R04031, EC 4.2.1.113). Catalysed by o-succinylbenzoate synthase: menC (HF650_16080).
5) 2-Succinylbenzoate <=> 2-Succinylbenzoyl-CoA. ATP + 2-Succinylbenzoate + CoA <=> AMP + Diphosphate + 2-Succinylbenzoyl-CoA (R04030, EC 6.2.1.26). Catalysed by o-succinylbenzoate---CoA ligase: menE (HF650_16075).
6) 2-Succinylbenzoyl-CoA <=> 1,4-Dihydroxy-2-naphthoyl-CoA. 2-Succinylbenzoyl-CoA <=> 1,4-Dihydroxy-2-naphthoyl-CoA + H2O (R07263, EC 4.1.3.36). Catalysed by naphthoate synthase: menB (HF650_16085).
7) 1,4-Dihydroxy-2-naphthoyl-CoA <=> 1,4-Dihydroxy-2-naphthoate. 1,4-Dihydroxy-2-naphthoyl-CoA + H2O <=> 1,4-Dihydroxy-2-naphthoate + CoA (R07262, EC 3.1.2.28). Catalysed by 1,4-dihydroxy-2-naphthoyl-CoA hydrolase: menI (HF650_10380).
8) 1,4-Dihydroxy-2-naphthoate + all-trans-Polyprenyl diphosphate <=> Demethylmenaquinol. all-trans-Polyprenyl diphosphate + 1,4-Dihydroxy-2-naphthoate <=> Demethylmenaquinol + Diphosphate + CO2 (R10757, EC 2.5.1.74). Catalysed by 1,4-dihydroxy-2-naphthoate polyprenyltransferase: menA (HF650_23735).
9) Demethylmenaquinol <=> Menaquinol. Demethylmenaquinol + S-Adenosyl-L-methionine <=> Menaquinol + S-Adenosyl-L-homocysteine (R09736, EC 2.1.1.163). Catalysed by demethylmenaquinone methyltransferase / 2-methoxy-6-polyprenyl-1,4-benzoquinol methylase: ubiE (HF650_23215).

Reaction sequence 6
1) Chorismate <=> 4-Hydroxybenzoate. 4-Hydroxybenzoate + Pyruvate <=> Chorismate (R01302, EC 4.1.3.40). Catalysed by chorismate lyase: ubiC (HF650_22740).
2) 4-Hydroxybenzoate + all-trans-Polyprenyl diphosphate <=> 4-Hydroxy-3-polyprenylbenzoate. all-trans-Polyprenyl diphosphate + 4-Hydroxybenzoate <=> 4-Hydroxy-3-polyprenylbenzoate + Diphosphate (R05000, EC 2.5.1.39). Catalysed by 4-hydroxybenzoate polyprenyltransferase: ubiA (HF650_22735).
3) 4-Hydroxy-3-polyprenylbenzoate <=> 2-Polyprenylphenol. 2-Polyprenylphenol + CO2 <=> 4-Hydroxy-3-polyprenylbenzoate (R04985, EC 4.1.1.98). Catalysed by 4-hydroxy-3-polyprenylbenzoate decarboxylase: ubiD (HF650_23175); flavin prenyltransferase: HF650_16305.
4) 2-Polyprenylphenol <=> 2-Polyprenyl-6-hydroxyphenol. 2-Polyprenylphenol + NADPH + H+ + Oxygen <=> 2-Polyprenyl-6-hydroxyphenol + NADP+ + H2O (R08768, EC 1.14.13.240). Catalysed by 2-polyprenylphenol 6-hydroxylase: ubiI (HF650_19945).
5) 2-Polyprenyl-6-hydroxyphenol <=> 2-Polyprenyl-6-methoxyphenol. 2-Polyprenyl-6-hydroxyphenol + S-Adenosyl-L-methionine <=> 2-Polyprenyl-6-methoxyphenol + S-Adenosyl-L-homocysteine (R08769, EC 2.1.1.222). Catalysed by 2-polyprenyl-6-hydroxyphenyl methylase / 3-demethylubiquinone-9 3-methyltransferase: ubiG (HF650_16015).
6) 2-Polyprenyl-6-methoxyphenol <=> 2-Methoxy-6-all-trans-polyprenyl-1,4-benzoquinol. 2-Polyprenyl-6-methoxyphenol + Oxygen <=> 2-Methoxy-6-all-trans-polyprenyl-1,4-benzoquinol + H2O (R12658, EC 1.14.13.-). Catalysed by 2-octaprenyl-6-methoxyphenol hydroxylase: ubiH (HF650_19950).
7) 2-Methoxy-6-all-trans-polyprenyl-1,4-benzoquinol <=> 5-Methoxy-2-methyl-3-(all-trans-polyprenyl)benzene-1,4-diol. S-Adenosyl-L-methionine + 2-Methoxy-6-all-trans-polyprenyl-1,4-benzoquinol <=> S-Adenosyl-L-homocysteine + 5-Methoxy-2-methyl-3-(all-trans-polyprenyl)benzene-1,4-diol (R09737, EC 2.1.1.201). Catalysed by demethylmenaquinone methyltransferase / 2-methoxy-6-polyprenyl-1,4-benzoquinol methylase: ubiE.
8) 5-Methoxy-2-methyl-3-(all-trans-polyprenyl)benzene-1,4-diol <=> 3-Demethylubiquinol. 5-Methoxy-2-methyl-3-(all-trans-polyprenyl)benzene-1,4-diol + Reduced acceptor + Oxygen <=> 3-Demethylubiquinol + Acceptor + H2O (R12067, EC 1.14.99.60). Catalysed by 3-demethoxyubiquinol 3-hydroxylase: ubiF (HF650_07110).
9) 3-Demethylubiquinol <=> Ubiquinol. S-Adenosyl-L-methionine + 3-Demethylubiquinol <=> S-Adenosyl-L-homocysteine + Ubiquinol (R12657, EC 2.1.1.64). Catalysed by 2-polyprenyl-6-hydroxyphenyl methylase / 3-demethylubiquinone-9 3-methyltransferase: ubiG.

Reaction sequence 7
1) D-Glyceraldehyde 3-phosphate + Pyruvate <=> 1-Deoxy-D-xylulose 5-phosphate. Pyruvate + D-Glyceraldehyde 3-phosphate <=> 1-Deoxy-D-xylulose 5-phosphate + CO2 (R05636, EC 2.2.1.7). Catalysed by 1-deoxy-D-xylulose-5-phosphate synthase: dxs (HF650_05630).
2) 1-Deoxy-D-xylulose 5-phosphate <=> 2-C-Methyl-D-erythritol 4-phosphate. 2-C-Methyl-D-erythritol 4-phosphate + NADP+ <=> 1-Deoxy-D-xylulose 5-phosphate + NADPH + H+ (R05688, EC 1.1.1.267). Catalysed by 1-deoxy-D-xylulose-5-phosphate reductoisomerase: ispC (HF650_04605).
3) 2-C-Methyl-D-erythritol 4-phosphate <=> 4-(Cytidine 5'-diphospho)-2-C-methyl-D-erythritol. 2-C-Methyl-D-erythritol 4-phosphate + CTP <=> 4-(Cytidine 5'-diphospho)-2-C-methyl-D-erythritol + Diphosphate (R05633, EC 2.7.7.60). Catalysed by 2-C-methyl-D-erythritol 4-phosphate cytidylyltransferase: ispD (HF650_19340).
4) 4-(Cytidine 5'-diphospho)-2-C-methyl-D-erythritol <=> 2-Phospho-4-(cytidine 5'-diphospho)-2-C-methyl-D-erythritol. 4-(Cytidine 5'-diphospho)-2-C-methyl-D-erythritol + ATP <=> 2-Phospho-4-(cytidine 5'-diphospho)-2-C-methyl-D-erythritol + ADP (R05634, EC 2.7.1.148). Catalysed by 4-diphosphocytidyl-2-C-methyl-D-erythritol kinase: ispE (HF650_12525).
5) 2-Phospho-4-(cytidine 5'-diphospho)-2-C-methyl-D-erythritol <=> 2-C-Methyl-D-erythritol 2,4-cyclodiphosphate. 2-Phospho-4-(cytidine 5'-diphospho)-2-C-methyl-D-erythritol <=> 2-C-Methyl-D-erythritol 2,4-cyclodiphosphate + CMP (R05637, EC 4.6.1.12). Catalysed by 2-C-methyl-D-erythritol 2,4-cyclodiphosphate synthase: ispF (HF650_19335).
6) 2-C-Methyl-D-erythritol 2,4-cyclodiphosphate <=> 1-Hydroxy-2-methyl-2-butenyl 4-diphosphate. 2-C-Methyl-D-erythritol 2,4-cyclodiphosphate + 2 Reduced ferredoxin <=> 1-Hydroxy-2-methyl-2-butenyl 4-diphosphate + H2O + 2 Oxidized ferredoxin (R08689, EC 1.17.7.1). Catalysed by (E)-4-hydroxy-3-methylbut-2-enyl-diphosphate synthase: ispG (HF650_17570). Alternatively: 1-Hydroxy-2-methyl-2-butenyl 4-diphosphate + H2O + Oxidized flavodoxin <=> 2-C-Methyl-D-erythritol 2,4-cyclodiphosphate + Reduced flavodoxin (R10859, EC 1.17.7.3). Catalysed by (E)-4-hydroxy-3-methylbut-2-enyl-diphosphate synthase: ispG.
7) 1-Hydroxy-2-methyl-2-butenyl 4-diphosphate <=> Isopentenyl diphosphate. 1-Hydroxy-2-methyl-2-butenyl 4-diphosphate + 2 Reduced ferredoxin + 2 H+ <=> Isopentenyl diphosphate + 2 Oxidized ferredoxin + H2O (R05884, EC 1.17.7.4). Catalysed by 4-hydroxy-3-methylbut-2-en-1-yl diphosphate reductase: ispH (HF650_03985).
8) Isopentenyl diphosphate <=> Dimethylallyl diphosphate (R01123, EC 5.3.3.2). Catalysed by isopentenyl-diphosphate Delta-isomerase: HF650_09525.

Reaction sequence 8
1) L-Glutamyl-tRNA(Glu) <=> (S)-4-Amino-5-oxopentanoate. Reaction R04109 (hemA), as in step 2 of reaction sequence 1.
2) (S)-4-Amino-5-oxopentanoate <=> 5-Aminolevulinate. Reaction R02272 (hemL), as in step 3 of reaction sequence 1.
3) 5-Aminolevulinate <=> Porphobilinogen. Reaction R00036 (hemB), as in step 4 of reaction sequence 1.
4) Porphobilinogen <=> Hydroxymethylbilane. Reaction R00084 (hemC), as in step 5 of reaction sequence 1.
5) Hydroxymethylbilane <=> Uroporphyrinogen III. Reaction R03165 (hemD), as in step 6 of reaction sequence 1.
6) Uroporphyrinogen III <=> Precorrin 2. 2 S-Adenosyl-L-methionine + Uroporphyrinogen III <=> 2 S-Adenosyl-L-homocysteine + Precorrin 2 (R03194, EC 2.1.1.107). Catalysed by uroporphyrin-III C-methyltransferase / precorrin-2 dehydrogenase / sirohydrochlorin ferrochelatase: cobA (HF650_19370), cobA (HF650_21965); uroporphyrin-III C-methyltransferase: hemX (HF650_23375).
7) Precorrin 2 <=> Sirohydrochlorin. Precorrin 2 + NAD+ <=> Sirohydrochlorin + NADH + H+ (R03947, EC 1.3.1.76). Catalysed by uroporphyrin-III C-methyltransferase / precorrin-2 dehydrogenase / sirohydrochlorin ferrochelatase: cobA.
8) Sirohydrochlorin <=> Siroheme. Siroheme + 2 H+ <=> Fe2+ + Sirohydrochlorin (R02864, EC 4.99.1.4). Catalysed by uroporphyrin-III C-methyltransferase / precorrin-2 dehydrogenase / sirohydrochlorin ferrochelatase: cobA.

Reaction sequence 9
1) Chorismate <=> 4-Hydroxybenzoate. Reaction R01302 (ubiC), as in step 1 of reaction sequence 6.
2) 4-Hydroxybenzoate + all-trans-Polyprenyl diphosphate <=> 4-Hydroxy-3-polyprenylbenzoate. Reaction R05000 (ubiA), as in step 2 of reaction sequence 6.
3) 4-Hydroxy-3-polyprenylbenzoate <=> 2-Polyprenylphenol. Reaction R04985 (ubiD, HF650_16305), as in step 3 of reaction sequence 6.
4) 2-Polyprenylphenol <=> 2-Polyprenyl-6-hydroxyphenol. 2-Polyprenylphenol + Prephenate + Acceptor <=> 2-Polyprenyl-6-hydroxyphenol + Phenylpyruvate + CO2 + Reduced acceptor (R13439, EC 1.97.1.15). Catalysed by 2-(all-trans-polyprenyl)phenol 6-hydroxylase (prephenate) UbiU: HF650_21040; 2-(all-trans-polyprenyl)phenol 6-hydroxylase (prephenate) UbiV: HF650_21045.
5) 2-Polyprenyl-6-hydroxyphenol <=> 2-Polyprenyl-6-methoxyphenol. Reaction R08769 (ubiG), as in step 5 of reaction sequence 6.
6) 2-Polyprenyl-6-methoxyphenol <=> 2-Methoxy-6-all-trans-polyprenyl-1,4-benzoquinol. 2-Polyprenyl-6-methoxyphenol + Prephenate + Acceptor <=> 2-Methoxy-6-all-trans-polyprenyl-1,4-benzoquinol + Phenylpyruvate + CO2 + Reduced acceptor (R13440, EC 1.97.1.15). Catalysed by 2-(all-trans-polyprenyl)phenol 6-hydroxylase (prephenate) UbiU: HF650_21040; 2-(all-trans-polyprenyl)phenol 6-hydroxylase (prephenate) UbiV: HF650_21045.
7) 2-Methoxy-6-all-trans-polyprenyl-1,4-benzoquinol <=> 5-Methoxy-2-methyl-3-(all-trans-polyprenyl)benzene-1,4-diol. Reaction R09737 (ubiE), as in step 7 of reaction sequence 6.
8) 5-Methoxy-2-methyl-3-(all-trans-polyprenyl)benzene-1,4-diol <=> 3-Demethylubiquinol. 5-Methoxy-2-methyl-3-(all-trans-polyprenyl)benzene-1,4-diol + Prephenate + Acceptor <=> 3-Demethylubiquinol + Phenylpyruvate + CO2 + Reduced acceptor (R13441, EC 1.97.1.15). Catalysed by 2-(all-trans-polyprenyl)phenol 6-hydroxylase (prephenate) UbiU: HF650_21040; 2-(all-trans-polyprenyl)phenol 6-hydroxylase (prephenate) UbiV: HF650_21045.
9) 3-Demethylubiquinol <=> Ubiquinol. Reaction R12657 (ubiG), as in step 9 of reaction sequence 6.

Reaction sequence 10
1) Phosphoenolpyruvate + D-Erythrose 4-phosphate <=> 2-Dehydro-3-deoxy-D-arabino-heptonate 7-phosphate. Phosphoenolpyruvate + D-Erythrose 4-phosphate + H2O <=> 2-Dehydro-3-deoxy-D-arabino-heptonate 7-phosphate + Orthophosphate (R01826, EC 2.5.1.54). Catalysed by 3-deoxy-7-phosphoheptulonate synthase: aroG (HF650_07450), aroH (HF650_10340), aroF (HF650_17945).
2) 2-Dehydro-3-deoxy-D-arabino-heptonate 7-phosphate <=> 3-Dehydroquinate. 2-Dehydro-3-deoxy-D-arabino-heptonate 7-phosphate <=> 3-Dehydroquinate + Orthophosphate (R03083, EC 4.2.3.4). Catalysed by 3-dehydroquinate synthase: aroB (HF650_21995).
3) 3-Dehydroquinate <=> 3-Dehydroshikimate. 3-Dehydroquinate <=> 3-Dehydroshikimate + H2O (R03084, EC 4.2.1.10). Catalysed by 3-dehydroquinate dehydratase II: aroQ (HF650_21465).
4) 3-Dehydroshikimate <=> Shikimate. Shikimate + NADP+ <=> 3-Dehydroshikimate + NADPH + H+ (R02413, EC 1.1.1.25). Catalysed by shikimate dehydrogenase: aroE (HF650_21585).
5) Shikimate <=> Shikimate 3-phosphate. ATP + Shikimate <=> ADP + Shikimate 3-phosphate (R02412, EC 2.7.1.71). Catalysed by shikimate kinase: aroL (HF650_05365), aroK (HF650_22000).
6) Shikimate 3-phosphate <=> 5-O-(1-Carboxyvinyl)-3-phosphoshikimate. Phosphoenolpyruvate + Shikimate 3-phosphate <=> Orthophosphate + 5-O-(1-Carboxyvinyl)-3-phosphoshikimate (R03460, EC 2.5.1.19). Catalysed by 3-phosphoshikimate 1-carboxyvinyltransferase: aroA (HF650_08535).
7) 5-O-(1-Carboxyvinyl)-3-phosphoshikimate <=> Chorismate. 5-O-(1-Carboxyvinyl)-3-phosphoshikimate <=> Chorismate + Orthophosphate (R01714, EC 4.2.3.5). Catalysed by chorismate synthase: aroC (HF650_16395).

Reaction sequence 11
1) Chorismate <=> Anthranilate. Chorismate + Ammonia <=> Anthranilate + Pyruvate + H2O (R00985, EC 4.1.3.27). Catalysed by anthranilate synthase component I: HF650_12240; anthranilate synthase/phosphoribosyltransferase: trpD (HF650_12245). Alternatively: Chorismate + L-Glutamine <=> Anthranilate + Pyruvate + L-Glutamate (R00986, EC 4.1.3.27). Catalysed by anthranilate synthase component I: HF650_12240; anthranilate synthase/phosphoribosyltransferase: trpD.
2) Anthranilate <=> N-(5-Phospho-D-ribosyl)anthranilate. N-(5-Phospho-D-ribosyl)anthranilate + Diphosphate <=> Anthranilate + 5-Phospho-alpha-D-ribose 1-diphosphate (R01073, EC 2.4.2.18). Catalysed by anthranilate synthase/phosphoribosyltransferase: trpD.
3) N-(5-Phospho-D-ribosyl)anthranilate <=> 1-(2-Carboxyphenylamino)-1-deoxy-D-ribulose 5-phosphate (R03509, EC 5.3.1.24). Catalysed by indole-3-glycerol phosphate synthase / phosphoribosylanthranilate isomerase: trpCF (HF650_12250).
4) 1-(2-Carboxyphenylamino)-1-deoxy-D-ribulose 5-phosphate <=> Indoleglycerol phosphate. 1-(2-Carboxyphenylamino)-1-deoxy-D-ribulose 5-phosphate <=> Indoleglycerol phosphate + CO2 + H2O (R03508, EC 4.1.1.48). Catalysed by indole-3-glycerol phosphate synthase / phosphoribosylanthranilate isomerase: trpCF.
5) Indoleglycerol phosphate <=> L-Tryptophan. L-Serine + Indoleglycerol phosphate <=> L-Tryptophan + D-Glyceraldehyde 3-phosphate + H2O (R02722, EC 4.2.1.20). Catalysed by tryptophan synthase alpha chain: trpA (HF650_12260); tryptophan synthase beta chain: trpB (HF650_12255).

Reaction sequence 12
1) Acetyl-CoA + Oxaloacetate <=> Citrate. Citrate + CoA <=> Acetyl-CoA + H2O + Oxaloacetate (R00351, EC 2.3.3.1). Catalysed by citrate synthase: HF650_07305.
2) Citrate <=> cis-Aconitate. Citrate <=> cis-Aconitate + H2O (R01325, EC 4.2.1.3). Catalysed by aconitate hydratase: acnA (HF650_12185); aconitate hydratase 2 / 2-methylisocitrate dehydratase: acnB (HF650_04370).
3) cis-Aconitate <=> Isocitrate. Isocitrate <=> cis-Aconitate + H2O (R01900, EC 4.2.1.3). Catalysed by aconitate hydratase: acnA; aconitate hydratase 2 / 2-methylisocitrate dehydratase: acnB.
4) Isocitrate <=> Glyoxylate. Isocitrate <=> Succinate + Glyoxylate (R00479, EC 4.1.3.1). Catalysed by isocitrate/methylisocitrate lyase: aceA (HF650_22900).
5) Acetyl-CoA + Glyoxylate <=> (S)-Malate. (S)-Malate + CoA <=> Acetyl-CoA + H2O + Glyoxylate (R00472, EC 2.3.3.9). Catalysed by malate synthase: aceB (HF650_22905).
6) (S)-Malate <=> Oxaloacetate. (S)-Malate + NAD+ <=> Oxaloacetate + NADH + H+ (R00342, EC 1.1.1.37). Catalysed by malate dehydrogenase: mdh (HF650_21360).

Reaction sequence 13
1) L-Aspartate <=> 4-Phospho-L-aspartate. ATP + L-Aspartate <=> ADP + 4-Phospho-L-aspartate (R00480, EC 2.7.2.4). Catalysed by aspartate kinase: lysC (HF650_22815); bifunctional aspartokinase / homoserine dehydrogenase 1: thrA (HF650_03890); bifunctional aspartokinase / homoserine dehydrogenase 2: HF650_23690.
2) 4-Phospho-L-aspartate <=> L-Aspartate 4-semialdehyde. L-Aspartate 4-semialdehyde + Orthophosphate + NADP+ <=> 4-Phospho-L-aspartate + NADPH + H+ (R02291, EC 1.2.1.11). Catalysed by aspartate-semialdehyde dehydrogenase: asd (HF650_01840).
3) L-Aspartate 4-semialdehyde <=> L-Homoserine. L-Homoserine + NAD+ <=> L-Aspartate 4-semialdehyde + NADH + H+ (R01773, EC 1.1.1.3). Catalysed by bifunctional aspartokinase / homoserine dehydrogenase 1: thrA; bifunctional aspartokinase / homoserine dehydrogenase 2: HF650_23690. Alternatively: L-Homoserine + NADP+ <=> L-Aspartate 4-semialdehyde + NADPH + H+ (R01775, EC 1.1.1.3). Catalysed by bifunctional aspartokinase / homoserine dehydrogenase 1: thrA; bifunctional aspartokinase / homoserine dehydrogenase 2: HF650_23690.
4) L-Homoserine <=> O-Phospho-L-homoserine. ATP + L-Homoserine <=> ADP + O-Phospho-L-homoserine (R01771, EC 2.7.1.39). Catalysed by homoserine kinase: thrB (HF650_03895).
5) O-Phospho-L-homoserine <=> L-Threonine. O-Phospho-L-homoserine + H2O <=> L-Threonine + Orthophosphate (R01466, EC 4.2.3.1). Catalysed by threonine synthase: thrC (HF650_03900).

Reaction sequence 14 (genes listed for only part of it)
1) Geranylgeranyl diphosphate <=> Prephytoene diphosphate. 2 Geranylgeranyl diphosphate <=> Diphosphate + Prephytoene diphosphate (R02065, EC 2.5.1.32). Catalysed by 15-cis-phytoene synthase: HF650_09545.
2) Prephytoene diphosphate <=> 15-cis-Phytoene. Prephytoene diphosphate <=> Diphosphate + 15-cis-Phytoene (R04218, EC 2.5.1.32). Catalysed by 15-cis-phytoene synthase: HF650_09545.
3) 15-cis-Phytoene <=> 15,9'-dicis-Phytofluene. Reaction R09653. No gene is listed for this step.
4) 15,9'-dicis-Phytofluene <=> 9,15,9'-tricis-zeta-Carotene. Reaction R09654. No gene is listed for this step.
5) 9,15,9'-tricis-zeta-Carotene <=> 9,9'-dicis-zeta-Carotene. Reaction R09655. No gene is listed for this step.
6) 9,9'-dicis-zeta-Carotene <=> 7,9,9'-tricis-Neurosporene. Reaction R09656. No gene is listed for this step.
7) 7,9,9'-tricis-Neurosporene <=> 7,9,7',9'-tetracis-Lycopene. Reaction R09658. No gene is listed for this step.
8) 7,9,7',9'-tetracis-Lycopene <=> Lycopene. Reaction R07512. No gene is listed for this step.
9) From the product of step 2: 15-cis-Phytoene <=> all-trans-Phytofluene. 15-cis-Phytoene + Acceptor <=> all-trans-Phytofluene + Reduced acceptor (R09692, EC 1.3.99.28, 1.3.99.29, 1.3.99.31). Catalysed by phytoene desaturase: HF650_09540.
10) all-trans-Phytofluene <=> all-trans-zeta-Carotene. all-trans-Phytofluene + Acceptor <=> all-trans-zeta-Carotene + Reduced acceptor (R04787, EC 1.3.99.28, 1.3.99.29, 1.3.99.31). Catalysed by phytoene desaturase: HF650_09540.
11) all-trans-zeta-Carotene <=> all-trans-Neurosporene. all-trans-zeta-Carotene + Reduced acceptor + Oxygen <=> all-trans-Neurosporene + 2 H2O + Acceptor (R04798, EC 1.3.99.26, 1.3.99.28, 1.3.99.31). Catalysed by phytoene desaturase: HF650_09540.
12) all-trans-Neurosporene <=> Lycopene. all-trans-Neurosporene + Reduced acceptor + Oxygen <=> Lycopene + Acceptor + 2 H2O (R04800, EC 1.3.99.26, 1.3.99.31). Catalysed by phytoene desaturase: HF650_09540.

Reaction sequence 15
1) D-Glucose 1-phosphate <=> ADP-glucose. ATP + D-Glucose 1-phosphate <=> Diphosphate + ADP-glucose (R00948, EC 2.7.7.27). Catalysed by glucose-1-phosphate adenylyltransferase: glgC (HF650_01855).
2) ADP-glucose <=> Amylose. ADP-glucose + Amylose <=> ADP + Amylose (R02421, EC 2.4.1.21). Catalysed by starch synthase: glgA (HF650_01860).
3) Amylose <=> Starch (R02110, EC 2.4.1.18). Catalysed by 1,4-alpha-glucan branching enzyme: glgB (HF650_01845).

Name of this pathway: Biosynthesis of secondary metabolites - Kosakonia sp. SMBL-WEM22
KEGG pathway kob01110
Class: Pathway map
